Path2Models BMID000000140483: Reactions with no subsystem (part 1 of 5)
Organism: Yersinia pseudotuberculosis serotype IB (strain PB1/+)
697 reactions and 572 genes.

1. R07462, EC 2.7.7.73
   C15814 <-> C15815  (intracellular)
   Genes: YPTS_0309

2. R07465
   2-iminoacetate + C15815 + L-tyrosine zwitterion <-> 4-methyl-5-(2-phosphonatooxyethyl)thiazole(2-)  (intracellular)
   Genes: YPTS_0307

3. R07464
   4-methyl-5-(2-phosphonatooxyethyl)thiazole(2-) <-> C15815 + 1-deoxy-D-xylulose 5-phosphate(2-) + L-tyrosine zwitterion  (intracellular)
   Genes: YPTS_0307 or YPTS_0306

4. MNXR24802_i, EC 2.8.1.10
   2-iminoacetate + 1-deoxy-D-xylulose 5-phosphate(2-) + a thiocarboxy-adenylated-[ThiS-Protein] <-> a ThiS sulfur-carrier protein + 2 H2O + (R,Z)- 2-(2-carboxy-4-methylthiazol-5(2H)-ylidene)ethyl phosphate  (intracellular)
   Genes: MetaCyc_GHIH_404_MONOMER

5. MNXR62641_i, EC 2.5.1.3
   2 H(+) + 2-Methyl-4-amino-5-hydroxymethylpyrimidine diphosphate + (R,Z)- 2-(2-carboxy-4-methylthiazol-5(2H)-ylidene)ethyl phosphate <-> diphosphate(3-) + CO(2) + thiamine(1+) monophosphate(2-)  (intracellular)
   Genes: MetaCyc_GHIH_407_MONOMER

6. pyruvate:NAD+ 2-oxidoreductase (CoA-acetylating), EC 1.2.1.-, 1.2.1.51, 1.2.4.1, 1.8.1.4, 2.3.1.12
   CoA + pyruvate + NAD(+) <-> NADH(2-) + CO(2) + acetyl-CoA(4-)  (intracellular)
   Genes: YPTS_0124 or YPTS_0743 or YPTS_0744 or YPTS_0745 or YPTS_1509 or MetaCyc_GHIH_1602_MONOMER

7. Acetyl-CoA:carbon-dioxide ligase (ADP-forming), EC 6.4.1.2
   acetyl-CoA(4-) + Carboxybiotin-carboxyl-carrier protein <-> malonyl-CoA(5-) + Holo-[carboxylase]  (intracellular)
   Genes: YPTS_2711 or YPTS_3107 or YPTS_3758 or YPTS_3759

8. biotin-carboxyl-carrier-protein:carbon-dioxide ligase (ADP-forming), EC 6.3.4.14
   ATP + bicarbonate + Holo-[carboxylase] <-> Carboxybiotin-carboxyl-carrier protein + ADP + phosphate  (intracellular)
   Genes: YPTS_3759 or YPTS_2711 or YPTS_3107 or YPTS_3758

9. TDPFUCACTRANS-RXN.c, EC 2.3.1.-, 2.3.1.210
   H(+) + CoA + dTDP-4-acetamido-4,6-dideoxy-D-galactose <-> dTDP-4-amino-4,6-dideoxy-D-galactose + acetyl-CoA(4-)  (intracellular)
   Genes: MetaCyc_GHIH_276_MONOMER

10. dTDP-4-amino-4,6-dideoxy-D-galactose:2-oxoglutarate aminotransferase, EC 2.6.1.-, 2.6.1.59
   dTDP-4-amino-4,6-dideoxy-D-galactose + 2-oxoglutarate <-> dTDP-4-dehydro-6-deoxy-alpha-D-glucose + L-glutamate  (intracellular)
   Genes: MetaCyc_GHIH_277_MONOMER

11. MNXR61606_i, EC 2.6.1.57
   2-oxoglutarate + aromatic amino acid <-> L-glutamate + an aromatic oxo-acid  (intracellular)
   Genes: MetaCyc_GHIH_498_MONOMER

12. MNXR37935_i, EC 6.3.2.17
   a 5,10-methylene-tetrahydrofolate + ATP + L-glutamate <-> a 5,10-methylene-tetrahydrofolate + ADP + phosphate  (intracellular)

13. MNXR62712_i, EC 2.6.1.-
   H(+) + 2-oxoglutarate + an aminated amine donor <-> L-glutamate + a deaminated amine donor  (intracellular)

14. MNXR63637_i, EC 2.6.1.-
   H(+) + an aminated amine donor + vanillin <-> vanillylamine + a deaminated amine donor  (intracellular)
   Genes: MetaCyc_GHIH_1024_MONOMER

15. MNXR37108_i, EC 6.3.2.17
   a tetrahydrofolate-glutamate + ATP + L-glutamate <-> a tetrahydrofolate-glutamate + ADP + phosphate  (intracellular)
   Genes: MetaCyc_GHIH_2837_MONOMER

16. L-glutamate:ferredoxin oxidoreductase (deaminating), EC 1.4.7.1
   3 H(+) + NH4(+) + 2 reduced ferredoxin + 2-oxoglutarate <-> 2 oxidized ferredoxin + H2O + L-glutamate  (intracellular)
   Genes: MetaCyc_GHIH_3828_MONOMER or MetaCyc_GHIH_3827_MONOMER

17. plastocyanin:ferredoxin oxidoreductase (light-dependent), EC 1.97.1.12
   reduced ferredoxin + an oxidized plastocyanin <-> oxidized ferredoxin + hnu + a reduced plastocyanin  (intracellular)

18. MNXR26753_i, EC 1.10.3.9
   2 plastoquinol-9 + dioxygen <-> 2 plastoquinone-9 + 2 H2O + 4 hnu  (intracellular)

19. Plastoquinol:oxidized-plastocyanin oxidoreductase, EC 1.10.9.1, 1.10.99.1
   2 H(+) + plastoquinol-9 + 2 an oxidized plastocyanin <-> 4 H(+) + plastoquinone-9 + 2 a reduced plastocyanin  (intracellular)

20. MNXR61480_i, EC 1.2.7.3
   CO(2) + 2 reduced ferredoxin + succinyl-CoA <-> CoA + 2 oxidized ferredoxin + 2-oxoglutarate  (intracellular)

21. 2-Oxoglutarate dehydrogenase complex, EC 1.2.1.52, 1.2.4.2, 1.8.1.4, 2.3.1.61
   CoA + 2-oxoglutarate + NAD(+) <-> NADH(2-) + CO(2) + succinyl-CoA(5-)  (intracellular)
   Genes: YPTS_0124 or YPTS_0745 or YPTS_1224 or YPTS_1225

22. 2-oxoglutarate:[dihydrolipoyllysine-residue succinyltransferase]-lipoyllysine 2-oxidoreductase (decarboxylating, acceptor-succinylating), EC 1.2.4.2
   2 H(+) + 2-oxoglutarate + Enzyme N6-(lipoyl)lysine <-> CO(2) + [Dihydrolipoyllysine-residue succinyltransferase] S-succinyldihydrolipoyllysine  (intracellular)
   Genes: YPTS_0124 or YPTS_0745 or YPTS_1224 or YPTS_1225

23. R09094
   H(+) + formate <-> CO(2) + H2  (intracellular)
   Genes: YPTS_0424 or YPTS_4149 or YPTS_4150 or YPTS_4151 or YPTS_4152 or MetaCyc_GHIH_522_MONOMER

24. RXN-13158.c, EC 1.1.1.85
   NAD(+) + (2R,3S)-3-isopropylmalate(2-) <-> NADH(2-) + CO(2) + 4-methyl-2-oxopentanoate  (intracellular)
   Genes: YPTS_0697 or MetaCyc_GHIH_801_MONOMER

25. R03758, EC 1.1.1.103
   2 H(+) + L-2-amino-3-oxobutanoate <-> ammonioacetone + CO(2)  (intracellular)

26. MNXR63219_i
   H(+) + a 2(R)-hydroperoxy fatty acid <-> CO(2) + H2O + fatty aldehyde  (intracellular)

27. MNXR62231_i
   2-Hydroxymuconate semialdehyde + CO(2) <-> H(+) + H(+) + 2-hydroxy-5-carboxymuconate-6-semialdehyde  (intracellular)

28. MNXR21085_i
   H(+) + 2-hydroxy-5-carboxymuconate-6-semialdehyde <-> 3,4-dihydroxybenzoate + dioxygen  (intracellular)
   Genes: MetaCyc_GHIH_1883_MONOMER

29. MNXR63351_i
   2 H(+) + H2O + dioxygen + 4-Imidazolone-5-propanoate <-> NH4(+) + formate + 4-oxoglutaramate  (intracellular)

30. MNXR22864_i
   H2O + formyl-isoglutamine <-> formate + L-isoglutamine  (intracellular)

31. glycinamide ribonucleotide transformylase, EC 2.1.2.-
   H(+) + N(2)-formyl-N(1)-(5-phospho-D-ribosyl)glycinamide(2-) + ADP + phosphate <-> ATP + formate + N(1)-(5-phospho-D-ribosyl)glycinamide(1-)  (intracellular)
   Genes: MetaCyc_GHIH_3033_MONOMER

32. formate:acceptor oxidoreductase, EC 1.1.99.33
   H(+) + formate + an oxidized electron acceptor <-> CO(2) + AH2  (intracellular)
   Genes: MetaCyc_GHIH_522_MONOMER or MetaCyc_GHIH_4293_MONOMER or MetaCyc_GHIH_4294_MONOMER

33. succinate:acceptor oxidoreductase, EC 1.3.99.1
   AH2 + fumarate(2-) <-> succinate(2-) + an oxidized electron acceptor  (intracellular)
   Genes: YPTS_0436 or YPTS_0437 or YPTS_0438 or YPTS_0439 or YPTS_1220 or YPTS_1221 or YPTS_1222 or YPTS_1223 or MetaCyc_GHIH_534_MONOMER or MetaCyc_GHIH_535_MONOMER or MetaCyc_GHIH_536_MONOMER or MetaCyc_GHIH_537_MONOMER or MetaCyc_GHIH_1335_MONOMER or MetaCyc_GHIH_1336_MONOMER

34. MNXR62255_i
   2 H(+) + ascorbate + an oxidized electron acceptor <-> AH2 + Ascorbate radical  (intracellular)

35. MNXR63289_i
   H(+) + 2-acetyllactate + an oxidized electron acceptor <-> CO(2) + butane-2,3-dione + AH2  (intracellular)

36. MNXR62000_i
   pyruvate + AH2 <-> (S)-lactate + an oxidized electron acceptor  (intracellular)
   Genes: MetaCyc_GHIH_1810_MONOMER

37. ammonia:acceptor oxidoreductase, EC 1.7.99.1
   AH2 + hydroxylamine <-> NH4(+) + H2O + an oxidized electron acceptor  (intracellular)
   Genes: MetaCyc_GHIH_1604_MONOMER

38. NADH:acceptor oxidoreductase, EC 1.6.99.3, 1.6.99.5
   H(+) + NADH(2-) + an oxidized electron acceptor <-> AH2 + NAD(+)  (intracellular)
   Genes: MetaCyc_GHIH_2797_MONOMER or MetaCyc_GHIH_2798_MONOMER or MetaCyc_GHIH_2799_MONOMER or MetaCyc_GHIH_2801_MONOMER or MetaCyc_GHIH_2803_MONOMER or MetaCyc_GHIH_2805_MONOMER or MetaCyc_GHIH_2808_MONOMER or MetaCyc_GHIH_2802_MONOMER or MetaCyc_GHIH_2806_MONOMER or MetaCyc_GHIH_2809_MONOMER

39. D-amino-acid:(acceptor) oxidoreductase (deaminating), EC 1.4.99.1
   H2O + a D-amino acid + an oxidized electron acceptor <-> H(+) + NH4(+) + AH2 + a 2-oxocarboxylate  (intracellular)
   Genes: MetaCyc_GHIH_2260_MONOMER

40. MNXR62003_i, EC 1.1.99.13
   AH2 + 3'-ketolactose <-> an oxidized electron acceptor + alpha-lactose  (intracellular)

41. NADPH:acceptor oxidoreductase, EC 1.6.99.1, 1.6.99.6
   H(+) + NADPH + an oxidized electron acceptor <-> AH2 + NADP(+)  (intracellular)
   Genes: MetaCyc_GHIH_3673_MONOMER

42. MNXR62055_i, EC 1.14.-.-
   H2O + 3-demethylubiquinol-8 + an oxidized electron acceptor <-> 5-methoxy-2-methyl-3-octaprenylhydroquinone + AH2 + dioxygen  (intracellular)
   Genes: MetaCyc_GHIH_1279_MONOMER

43. MNXR36762_i, EC 2.1.1.201
   H(+) + 5-methoxy-2-methyl-3-octaprenylhydroquinone + S-adenosyl-L-homocysteine <-> S-adenosyl-L-methionine + 6-methoxy-2-octaprenylhydroquinone  (intracellular)
   Genes: MetaCyc_GHIH_364_MONOMER

44. MNXR36761_i, EC 1.14.13.-
   H2O + NADP(+) + 6-methoxy-2-octaprenylhydroquinone <-> H(+) + 2-methoxy-6-(all-trans-octaprenyl)phenol + dioxygen + NADPH  (intracellular)
   Genes: MetaCyc_GHIH_3455_MONOMER

45. MNXR22215_i
   2 Fe(2+) + 2 dioxygen <-> 2 Fe(3+) + 2 superoxide  (intracellular)

46. MNXR62621_i
   H(+) + Fe(2+) + hydrogen peroxide <-> Fe(3+) + H2O + hydroxyl  (intracellular)

47. MNXR62371_i
   H(+) + 8-oxo-GTP <-> GTP + hydroxyl  (intracellular)

48. MNXR62620_i
   2 CO(2) + methanethiol + ethene <-> 4-methylthio-2-oxobutanoate + hydroxyl  (intracellular)

49. MNXR62372_i
   H(+) + 8-oxo-dGTP <-> dGTP(3-) + hydroxyl  (intracellular)

50. MNXR24366_i
   H2O + dGTP(3-) + an oxidized flavodoxin <-> a reduced flavodoxin + GTP  (intracellular)

51. MNXR24363_i
   H2O + dCTP(3-) + an oxidized flavodoxin <-> a reduced flavodoxin + CTP(3-)  (intracellular)

52. MNXR24364_i
   H2O + an oxidized flavodoxin + dUTP(3-) <-> UTP (3-) + a reduced flavodoxin  (intracellular)

53. MNXR49917_i, EC 1.97.1.4
   S-adenosyl-L-methionine + a reduced flavodoxin + a [formate C acetyltransferase]-glycine <-> a [formate C acetyltransferase]-glycin -2-yl radical + a flavodoxin semiquinone + 5'-deoxyadenosine + L-methionine zwitterion  (intracellular)
   Genes: MetaCyc_GHIH_1626_MONOMER

54. MNXR20781_i, EC 1.97.1.-
   S-adenosyl-L-methionine + an inactive ribonucleoside triphosphate reductase <-> an active ribonucleoside triphosphate reductase + 5'-deoxyadenosine + L-methionine zwitterion  (intracellular)
   Genes: MetaCyc_GHIH_650_MONOMER

55. MNXR49860_i, EC 2.8.1.-
   H(+) + S-adenosyl-L-homocysteine + 5'-deoxyadenosine + L-methionine zwitterion + an unsulfurated sulfur acceptor + 2-methylthio-N-6-isopentyl adenosine-37 tRNA <-> 2 S-adenosyl-L-methionine + N-6-isopentyl adenosine-37 tRNA + S-sulfanyl-[acceptor]  (intracellular)
   Genes: MetaCyc_GHIH_1278_MONOMER

56. MNXR49618_i
   an L-cysteine desulfurase + S-sulfanyl-[acceptor] <-> an [L-cysteine desulfurase]-S-sulfanyl-L-cysteine + a sulfur acceptor  (intracellular)
   Genes: MetaCyc_GHIH_3099_MONOMER or MetaCyc_GHIH_3275_MONOMER

57. MNXR24160_i, EC 2.8.1.7
   L-cysteine zwitterion + an L-cysteine desulfurase <-> L-alanine zwitterion + an [L-cysteine desulfurase]-S-sulfanyl-L-cysteine  (intracellular)
   Genes: MetaCyc_GHIH_3099_MONOMER or MetaCyc_GHIH_3275_MONOMER

58. MNXR22178_i, EC 2.8.1.11
   a carboxy-adenylated small subunit of molybdopterin synthase + an [L-cysteine desulfurase]-S-sulfanyl-L-cysteine <-> a thiocarboxylated small subunit of molybdopterin synthase + AMP + an L-cysteine desulfurase  (intracellular)

59. MNXR63500_i, EC 2.8.1.12
   2 a small subunit of molybdopterin synthase + molybdopterin(3-) <-> 2 a thiocarboxylated small subunit of molybdopterin synthase + precursor Z + H2O  (intracellular)
   Genes: MetaCyc_GHIH_1390_MONOMER

60. MNXR9544_i, EC 4.1.99.18
   diphosphate(3-) + precursor Z <-> GTP  (intracellular)
   Genes: MetaCyc_GHIH_1388_MONOMER

61. MNXR37414_i, EC 2.3.1.47
   H(+) + a pimelyl-[acp] + L-alanine zwitterion <-> 8-amino-7-oxononanoic acid zwitterion + CO(2) + holo-[acyl-carrier protein]  (intracellular)
   Genes: MetaCyc_GHIH_1380_MONOMER

62. MNXR64033_i, EC 2.3.1.41
   a cis-delta7-C26:1-[acp] + a malonyl-[acp] <-> a cis-delta9-3-oxo-C28:1-[acp] + CO(2) + holo-[acyl-carrier protein]  (intracellular)
   Genes: MetaCyc_GHIH_2150_MONOMER or MetaCyc_GHIH_2688_MONOMER

63. MNXR37881_i, EC 2.3.1.41
   CO(2) + a 3-oxo-octanoyl-[acp] + holo-[acyl-carrier protein] <-> a malonyl-[acp] + a hexanoyl-[acp]  (intracellular)
   Genes: MetaCyc_GHIH_2150_MONOMER or MetaCyc_GHIH_2688_MONOMER

64. MNXR37884_i, EC 2.3.1.41
   CO(2) + a 3-oxo-myristoyl-[acp] + holo-[acyl-carrier protein] <-> a dodecanoyl-[acp] + a malonyl-[acp]  (intracellular)
   Genes: MetaCyc_GHIH_1698_MONOMER or MetaCyc_GHIH_1830_MONOMER or MetaCyc_GHIH_2150_MONOMER or MetaCyc_GHIH_2688_MONOMER

65. MNXR64018_i, EC 2.3.1.41
   a cis-delta19-C38:1-[acp] + a malonyl-[acp] <-> a cis-delta21-3-oxo-C40:1-[acp] + CO(2) + holo-[acyl-carrier protein]  (intracellular)
   Genes: MetaCyc_GHIH_2150_MONOMER or MetaCyc_GHIH_2688_MONOMER

66. MNXR38095_i, EC 2.3.1.129
   UDP-N-acetyl-alpha-D-glucosamine(2-) + an (3R)-3-hydroxymyristoyl-[acp] <-> UDP-3-O-[(3R)-3-hydroxytetradecanoyl]-N-acetyl-alpha-D-glucosamine + holo-[acyl-carrier protein]  (intracellular)
   Genes: MetaCyc_GHIH_3246_MONOMER

67. MNXR37880_i, EC 2.3.1.41
   CO(2) + a 3-oxo-hexanoyl-[acp] + holo-[acyl-carrier protein] <-> a butyryl-[acp] + a malonyl-[acp]  (intracellular)
   Genes: MetaCyc_GHIH_2150_MONOMER or MetaCyc_GHIH_2688_MONOMER

68. MNXR63792_i, EC 2.3.1.41
   H(+) + a butyryl-[acp] + malonyl-CoA <-> CoA + CO(2) + a 3-oxo-hexanoyl-[acp]  (intracellular)
   Genes: MetaCyc_GHIH_2150_MONOMER or MetaCyc_GHIH_2688_MONOMER

69. MNXR23864_i, EC 1.1.1.100
   H(+) + NADPH + a 3-oxo-hexanoyl-[acp] <-> an (R)-3-hydroxyhexanoyl-[acp] + NADP(+)  (intracellular)

70. MNXR23865_i, EC 4.2.1.59
   H2O + a trans hex-2-enoyl-[acp] <-> an (R)-3-hydroxyhexanoyl-[acp]  (intracellular)

71. MNXR63938_i, EC 1.5.1.-
   H(+) + NADPH + 7,8-dihydromonapterin <-> tetrahydromonapterin + NADP(+)  (intracellular)

72. MNXR63636_i, EC 1.2.1.76
   H(+) + NADPH + succinyl-CoA <-> CoA + 4-oxobutanoate + NADP(+)  (intracellular)
   Genes: MetaCyc_GHIH_3871_MONOMER

73. N,N-dimethyl-1,4-phenylenediamine, aniline:NADP+ oxidoreductase, EC 1.7.1.6
   2 H(+) + 4-(dimethylamino)azobenzene + 2 NADPH <-> N,N-dimethyl-1,4-phenylenediamine + 2 NADP(+) + aniline  (intracellular)
   Genes: MetaCyc_GHIH_2442_MONOMER

74. reduced-riboflavin:NADP+ oxidoreductase, EC 1.5.1.30, 1.5.1.41
   2 H(+) + riboflavin + NADPH <-> H(+) + reduced riboflavin + NADP(+)  (intracellular)
   Genes: MetaCyc_GHIH_374_MONOMER

75. MNXR27149_i, EC 1.1.1.-
   H(+) + 3-keto-beta-D-galactose + NADPH <-> beta-D-galactose + NADP(+)  (intracellular)

76. MNXR22118_i, EC 3.2.1.23
   2 H2O + XLLG xyloglucan oligosaccharide <-> 2 beta-D-galactose + XXXG xyloglucan oligosaccharide  (intracellular)
   Genes: MetaCyc_GHIH_3357_MONOMER

77. MNXR22117_i, EC 3.2.1.23
   H2O + XLXG xyloglucan oligosaccharide <-> beta-D-galactose + XXXG xyloglucan oligosaccharide  (intracellular)
   Genes: MetaCyc_GHIH_3357_MONOMER

78. MNXR22116_i, EC 3.2.1.23
   H2O + XXLG xyloglucan oligosaccharide <-> beta-D-galactose + XXXG xyloglucan oligosaccharide  (intracellular)
   Genes: MetaCyc_GHIH_3357_MONOMER

79. MNXR61701_i, EC 3.2.1.23
   H2O + a beta-D-galactoside <-> beta-D-galactose + a non galactosylated galactose acceptor  (intracellular)
   Genes: MetaCyc_GHIH_2621_MONOMER or MetaCyc_GHIH_3357_MONOMER

80. MNXR8754_i, EC 5.1.3.3, 5.1.3.-
   beta-D-galactose <-> alpha-D-galactose  (intracellular)
   Genes: MetaCyc_GHIH_2269_MONOMER or MetaCyc_GHIH_1364_MONOMER

81. MNXR20373_i, EC 2.7.1.6
   H(+) + alpha-D-galactose 1-phosphate(2-) + ADP <-> ATP + alpha-D-galactose  (intracellular)
   Genes: MetaCyc_GHIH_1365_MONOMER

82. MNXR61892_i, EC 3.2.1.108, 3.2.1.23
   H2O + alpha-lactose <-> beta-D-glucose + beta-D-galactose  (intracellular)
   Genes: MetaCyc_GHIH_2621_MONOMER or MetaCyc_GHIH_3357_MONOMER

83. MNXR19762_i, EC 3.2.1.33
   beta-D-glucose + a debranched limit dextrin <-> a limit dextrin with short branches + H2O  (intracellular)

84. MNXR63669_i, EC 2.4.1.25
   limit dextrin <-> a limit dextrin with short branches  (intracellular)
   Genes: MetaCyc_GHIH_4111_MONOMER

85. 3-Ketolactose galactohydrolase, EC 3.2.1.23
   H2O + 3'-ketolactose <-> beta-D-glucose + 3-keto-beta-D-galactose  (intracellular)
   Genes: MetaCyc_GHIH_3357_MONOMER

86. MNXR24841_i, EC 3.2.1.93
   H2O + alpha,alpha-trehalose 6-phosphate(2-) <-> beta-D-glucose + beta-D-glucose 6-phosphate(2-)  (intracellular)
   Genes: MetaCyc_GHIH_3863_MONOMER

87. MNXR39730_i, EC 2.4.1.25
   beta-D-glucose + alpha-maltotetraose <-> alpha-maltotriose + beta-maltose  (intracellular)
   Genes: MetaCyc_GHIH_4111_MONOMER

88. MNXR39720_i, EC 3.2.1.20
   H2O + alpha-maltotriose <-> beta-maltose + alpha-D-glucose  (intracellular)
   Genes: MetaCyc_GHIH_1073_MONOMER or MetaCyc_GHIH_3353_MONOMER

89. MNXR62566_i, EC 2.4.1.25
   linear maltodextrin + alpha-D-glucose <-> linear maltodextrin + beta-maltose  (intracellular)
   Genes: MetaCyc_GHIH_4111_MONOMER

90. 1,4-alpha-D-Glucan:orthophosphate alpha-D-glucosyltransferase, EC 2.4.1.1
   linear maltodextrin + phosphate <-> linear maltodextrin + alpha-D-glucose 1-phosphate(2-)  (intracellular)
   Genes: MetaCyc_GHIH_4112_MONOMER or MetaCyc_GHIH_4121_MONOMER

91. MNXR37313_i
   beta-D-glucose 1-phosphate(2-) <-> alpha-D-glucose 1-phosphate(2-)  (intracellular)

92. MNXR63885_i, EC 2.4.1.1
   phosphate + alpha-D-glucose <-> alpha-D-glucose 1-phosphate(2-) + alpha-D-glucose  (intracellular)
   Genes: MetaCyc_GHIH_4112_MONOMER or MetaCyc_GHIH_4121_MONOMER

93. MNXR22483_i, EC 2.4.1.25
   a long-linear glucan + alpha-D-glucose <-> a short glucan  (intracellular)
   Genes: MetaCyc_GHIH_4111_MONOMER

94. MNXR61970_i, EC 2.4.1.18
   alpha-D-glucose <-> glycogen  (intracellular)
   Genes: MetaCyc_GHIH_4125_MONOMER

95. MNXR61973_i, EC 2.4.1.1
   limit dextrin + alpha-D-glucose 1-phosphate(2-) <-> glycogen + phosphate  (intracellular)
   Genes: MetaCyc_GHIH_4112_MONOMER or MetaCyc_GHIH_4121_MONOMER

96. MNXR37145_i, EC 2.4.1.1
   alpha-maltotetraose + alpha-D-glucose 1-phosphate(2-) <-> glycogen + phosphate  (intracellular)
   Genes: MetaCyc_GHIH_4112_MONOMER or MetaCyc_GHIH_4121_MONOMER

97. MNXR61972_i, EC 2.4.1.21
   ADP + alpha-D-glucose <-> ADP-D-glucose + alpha-D-glucose  (intracellular)
   Genes: MetaCyc_GHIH_4122_MONOMER

98. MNXR14493_i, EC 3.2.1.107, 3.2.1.20, 3.2.1.22, 3.2.1.48, 3.2.1.84
   H2O + alpha-maltose <-> 2 alpha-D-glucose  (intracellular)
   Genes: MetaCyc_GHIH_3353_MONOMER

99. MNXR62020_i, EC 3.2.1.20
   H2O + alpha-D-glucose <-> alpha-D-glucose + alpha-D-glucose  (intracellular)
   Genes: MetaCyc_GHIH_1073_MONOMER or MetaCyc_GHIH_3353_MONOMER

100. MNXR14470_i, EC 3.2.1.-, 3.2.1.20, 3.2.1.3
   H2O + nigerose <-> 2 alpha-D-glucose  (intracellular)
   Genes: MetaCyc_GHIH_1214_MONOMER or MetaCyc_GHIH_1500_MONOMER or MetaCyc_GHIH_3642_MONOMER or MetaCyc_GHIH_3761_MONOMER or MetaCyc_GHIH_4070_MONOMER

101. D-Glucose-1-phosphate phosphohydrolase, EC 3.1.3.10
   H2O + alpha-D-glucose 1-phosphate(2-) <-> D-glucopyranose + phosphate  (intracellular)

102. MNXR62592_i, EC 2.4.1.25
   alpha-maltotriose + glucan <-> D-glucopyranose + glucan  (intracellular)
   Genes: MetaCyc_GHIH_4111_MONOMER

103. MNXR61962_i, EC 5.3.1.5
   D-glucopyranose <-> keto-D-fructose  (intracellular)
   Genes: MetaCyc_GHIH_4250_MONOMER

104. MNXR24215_i, EC 3.1.3.-
   H2O + D-fructofuranose 1-phosphate(2-) <-> keto-D-fructose + phosphate  (intracellular)
   Genes: MetaCyc_GHIH_972_MONOMER

105. MNXR37417_i, EC 2.7.1.4
   H(+) + ADP + beta-D-fructofuranose 6-phosphate(2-) <-> keto-D-fructose + ATP  (intracellular)
   Genes: MetaCyc_GHIH_1065_MONOMER

106. MNXR61950_i, EC 2.7.1.69
   H2O + a [protein]-L-histidine + D-fructofuranose 1-phosphate(2-) <-> keto-D-fructose + 3'-phospho-L-histidine  (intracellular)
   Genes: MetaCyc_GHIH_1876_MONOMER or MetaCyc_GHIH_3337_MONOMER

107. MNXR62005_i, EC 2.7.1.69
   3'-phospho-L-histidine + alpha-lactose <-> lactose 6-phosphate + a [protein]-L-histidine  (intracellular)
   Genes: MetaCyc_GHIH_1876_MONOMER or MetaCyc_GHIH_3337_MONOMER

108. MNXR19579_i, EC 2.7.13.3
   H(+) + a protein N-phospho-L-histidine + ADP <-> ATP + a [protein]-L-histidine  (intracellular)
   Genes: MetaCyc_GHIH_2095_MONOMER or MetaCyc_GHIH_433_MONOMER or MetaCyc_GHIH_887_MONOMER or MetaCyc_GHIH_1069_MONOMER or MetaCyc_GHIH_1402_MONOMER or MetaCyc_GHIH_2432_MONOMER

109. MNXR61610_i, EC 2.7.1.69
   sucrose + 3'-phospho-L-histidine <-> a [protein]-L-histidine + sugar phosphate  (intracellular)
   Genes: MetaCyc_GHIH_1876_MONOMER or MetaCyc_GHIH_3337_MONOMER

110. MNXR61613_i, EC 2.7.3.9
   pyruvate + 3'-phospho-L-histidine <-> a [protein]-L-histidine + phosphoenolpyruvate  (intracellular)
   Genes: MetaCyc_GHIH_670_MONOMER or MetaCyc_GHIH_2948_MONOMER

111. MNXR6776_i, EC 4.1.1.31
   oxaloacetate + phosphate <-> bicarbonate + phosphoenolpyruvate  (intracellular)
   Genes: MetaCyc_GHIH_200_MONOMER

112. MNXR61460_i, EC 1.2.1.27
   H(+) + NADH(2-) + bicarbonate + propanoyl-CoA <-> CoA + H2O + 2-methyl-3-oxopropanoate + NAD(+)  (intracellular)
   Genes: MetaCyc_GHIH_1234_MONOMER

113. 2-Propyn-1-al:NAD+ oxidoreductase, EC 1.2.1.3
   H2O + prop-2-ynal + NAD(+) <-> 2 H(+) + NADH(2-) + propynoate  (intracellular)
   Genes: YPTS_2271

114. L-Histidinol:NAD+ oxidoreductase, EC 1.1.1.23
   3 H(+) + 2 NADH(2-) + L-histidine zwitterion <-> L-histidinol(1+) + H2O + 2 NAD(+)  (intracellular)
   Genes: YPTS_1670 or MetaCyc_GHIH_1788_MONOMER

115. MNXR21032_i, EC 1.1.1.1
   H(+) + NADH(2-) + (5-hydroxyindol-3-yl)acetaldehyde <-> NAD(+) + 5-hydroxytryptophol  (intracellular)
   Genes: MetaCyc_GHIH_918_MONOMER or MetaCyc_GHIH_2295_MONOMER or MetaCyc_GHIH_2760_MONOMER

116. MNXR24817_i, EC 1.3.1.44
   H(+) + NADH(2-) + a trans-2-enoyl-CoA <-> acyl-CoA + NAD(+)  (intracellular)
   Genes: MetaCyc_GHIH_4343_MONOMER

117. MNXR22988_i, EC 6.2.1.3
   diphosphate(3-) + AMP + acyl-CoA <-> CoA + ATP + oleate  (intracellular)
   Genes: MetaCyc_GHIH_2242_MONOMER

118. MNXR22837_i, EC 2.1.1.-
   H(+) + dihydrosterculate + S-adenosyl-L-homocysteine <-> S-adenosyl-L-methionine + oleate  (intracellular)
   Genes: MetaCyc_GHIH_2501_MONOMER

119. MNXR6043_i, EC 2.1.1.107
   S-adenosyl-L-homocysteine + precorrin-2(7-) <-> S-adenosyl-L-methionine + precorrin-1(8-)  (intracellular)
   Genes: MetaCyc_GHIH_288_MONOMER or MetaCyc_GHIH_3817_MONOMER

120. S-adenosyl-L-methionine:uroporphyrinogen-III C-methyltransferase, EC 2.1.1.107
   H(+) + S-adenosyl-L-homocysteine + precorrin-1(8-) <-> S-adenosyl-L-methionine + uroporphyrinogen III(8-)  (intracellular)
   Genes: MetaCyc_GHIH_288_MONOMER or MetaCyc_GHIH_4079_MONOMER

121. MNXR23718_i, EC 2.1.1.64
   H(+) + ubiquinol-7 + S-adenosyl-L-homocysteine <-> S-adenosyl-L-methionine + 3-demethylubiquinol-7  (intracellular)
   Genes: MetaCyc_GHIH_1460_MONOMER

122. MNXR24120_i, EC 2.4.99.17
   2 H(+) + an epoxyqueuosine34 in tRNA + adenine + L-methionine zwitterion <-> a 7-aminomethyl-7-deazaguanosine34 in tRNA + S-adenosyl-L-methionine  (intracellular)
   Genes: MetaCyc_GHIH_1078_MONOMER

123. MNXR63854_i, EC 2.4.2.29
   7-ammoniomethyl-7-deazaguanine + a guanine34 in tRNA <-> a 7-aminomethyl-7-deazaguanosine34 in tRNA + guanine  (intracellular)
   Genes: MetaCyc_GHIH_1079_MONOMER

124. MNXR24172_i, EC 3.2.2.1
   H2O + guanosine <-> aldehydo-D-ribose + guanine  (intracellular)

125. MNXR24255_i
   beta-D-ribose <-> aldehydo-D-ribose  (intracellular)

126. MNXR22786_i
   H(+) + ribose-1-arsenate + dihydrolipoate <-> lipoate + aldehydo-D-ribose + arsenite(1-)  (intracellular)
   Genes: MetaCyc_GHIH_3028_MONOMER

127. MNXR20082_i, EC 3.2.2.7
   H2O + adenosine <-> adenine + aldehydo-D-ribose  (intracellular)

128. MNXR62118_i, EC 2.7.1.15
   H(+) + ADP + D-ribose 5-phosphate <-> aldehydo-D-ribose + ATP  (intracellular)
   Genes: MetaCyc_GHIH_4306_MONOMER

129. MNXR6175_i, EC 3.2.2.3
   H2O + uridine <-> uracil + aldehydo-D-ribose  (intracellular)

130. MNXR24137_i, EC 3.2.2.27
   uracil + an AP(apurinic or apyrimidinic) site created by glycosylic bond cleavage <-> a DNA with uracil  (intracellular)
   Genes: MetaCyc_GHIH_3149_MONOMER

131. MNXR24028_i, EC 1.20.4.1
   H2O + arsenite(1-) + an oxidized glutaredoxin <-> a reduced glutaredoxin + arsenate(2-)  (intracellular)
   Genes: MetaCyc_GHIH_3028_MONOMER

132. MNXR20655_i, EC 1.8.4.-
   2 glutathione + an oxidized glutaredoxin <-> glutathione disulfide(2-) + a reduced glutaredoxin  (intracellular)

133. MNXR62085_i, EC 2.4.2.29
   H(+) + queuine + a guanine34 in tRNA <-> guanine + queuosine at position 34 of a tRNA  (intracellular)
   Genes: MetaCyc_GHIH_1079_MONOMER

134. MNXR49556_i
   an epoxyqueuosine34 in tRNA <-> queuosine at position 34 of a tRNA  (intracellular)
   Genes: MetaCyc_GHIH_546_MONOMER

135. MNXR24845_i, EC 2.1.1.33
   S-adenosyl-L-homocysteine + N7-methylguanine46 in tRNA <-> guanine46 in tRNA + S-adenosyl-L-methionine  (intracellular)
   Genes: MetaCyc_GHIH_3496_MONOMER

136. MNXR35271_i, EC 2.1.1.64
   H(+) + S-adenosyl-L-homocysteine + ubiquinol-9 <-> S-adenosyl-L-methionine + 3-demethylubiquinol-9  (intracellular)

137. MNXR62487_i, EC 2.1.1.166
   H(+) + 2-O-methyluridine2552 in 23S rRNA + S-adenosyl-L-homocysteine <-> uridine2552 in 23S rRNA + S-adenosyl-L-methionine  (intracellular)
   Genes: MetaCyc_GHIH_602_MONOMER

138. MNXR1632_i, EC 2.1.1.64
   H(+) + S-adenosyl-L-homocysteine + ubiquinol-8 <-> S-adenosyl-L-methionine + 3-demethylubiquinol-8  (intracellular)

139. MNXR56999_i, EC 2.1.1.34
   H(+) + a 2'-O-methylguanosine18 in tRNA + S-adenosyl-L-homocysteine <-> S-adenosyl-L-methionine + a guanosine18 in tRNA  (intracellular)
   Genes: MetaCyc_GHIH_122_MONOMER

140. MNXR64212_i, EC 2.1.1.35
   H(+) + S-adenosyl-L-homocysteine + a tRNA containing 5-methyluridine54 <-> S-adenosyl-L-methionine + a tRNA uridine54  (intracellular)
   Genes: MetaCyc_GHIH_218_MONOMER

141. MNXR13760_i, EC 2.1.1.64
   H(+) + S-adenosyl-L-homocysteine + ubiquinol-6 <-> S-adenosyl-L-methionine + 3-demethylubiquinol-6  (intracellular)
   Genes: MetaCyc_GHIH_1460_MONOMER

142. S-adenosyl-L-methionine:(E)-prop-1-ene-1,2,3-tricarboxylate 2'-O-methyltransferase, EC 2.1.1.144
   trans-aconitate(3-) + S-adenosyl-L-methionine <-> S-adenosyl-L-homocysteine + (2E)-3-(methoxycarbonyl)pent-2-enedioate(2-)  (intracellular)
   Genes: MetaCyc_GHIH_2767_MONOMER

143. MNXR62389_i, EC 2.1.1.197
   S-adenosyl-L-homocysteine + malonyl-CoA methyl ester <-> S-adenosyl-L-methionine + malonyl-CoA  (intracellular)
   Genes: MetaCyc_GHIH_1381_MONOMER

144. MNXR61852_i, EC 6.4.1.2
   H(+) + ADP + phosphate + malonyl-CoA <-> acetyl-CoA(4-) + ATP + bicarbonate  (intracellular)
   Genes: MetaCyc_GHIH_2838_MONOMER or MetaCyc_GHIH_3242_MONOMER or MetaCyc_GHIH_3898_MONOMER or MetaCyc_GHIH_3899_MONOMER

145. MNXR62331_i, EC 1.2.1.27
   H(+) + NADH(2-) + bicarbonate + propanoyl-CoA <-> CoA + H2O + NAD(+) + (S)-methylmalonate semialdehyde  (intracellular)